Pantothenate and CoA biosynthesis in Sphingomonas sp. Leaf34
Subsystem of Sphingomonas sp. Leaf34 (dtriadis/ModelSEEDpy), a genome-scale metabolic model of Sphingomonas sp. Leaf34. It holds 13 reactions and 8 genes.
The model file names no subsystems; reactions are grouped by the subsystem or pathway that their identifiers have in BiGG, VMH, KEGG or MetaCyc, so a group may be only a fragment of its pathway.

1. CoA:apo-[acyl-carrier-protein] pantetheinephosphotransferase, EC 2.7.8.-, 2.7.8.7
   CoA + apo-ACP <-> Adenosine 3-5-bisphosphate + ACP  (cytosol)
   Genes: ASF00_RS17010

2. ATP:pantothenate 4'-phosphotransferase, EC 2.7.1.33
   ATP + PAN -> ADP + H+ + 4-phosphopantothenate  (cytosol)
   Genes: ASF00_RS09500

3. (R)-4'-Phosphopantothenate:L-cysteine ligase, EC 6.3.2.5
   CTP + L-Cysteine + 4-phosphopantothenate -> PPi + CMP + 2 H+ + (R)-4'-Phosphopantothenoyl-L-cysteine  (cytosol)
   Genes: ASF00_RS13095

4. N-[(R)-4'-Phosphopantothenoyl]-L-cysteine carboxy-lyase, EC 4.1.1.36
   H+ + (R)-4'-Phosphopantothenoyl-L-cysteine -> CO2 + Phosphopantetheine  (cytosol)
   Genes: ASF00_RS13095

5. ATP:pantetheine-4'-phosphate adenylyltransferase, EC 2.7.7.3
   ATP + Phosphopantetheine -> PPi + Dephospho-CoA  (cytosol)
   Genes: ASF00_RS02345

6. ATP:dephospho-CoA 3'-phosphotransferase, EC 2.7.1.24
   ATP + Dephospho-CoA -> ADP + CoA + H+  (cytosol)
   Genes: ASF00_RS05040

7. (R)-4'-Phosphopantothenate:L-cysteine ligase, EC 6.3.2.5, 6.3.2.51
   ATP + L-Cysteine + 4-phosphopantothenate -> PPi + AMP + 2 H+ + (R)-4'-Phosphopantothenoyl-L-cysteine  (cytosol)
   Genes: ASF00_RS13095

8. ATP:pantothenate 4'-phosphotransferase, EC 2.7.1.33
   ATP + N-Pantothenoylcysteine -> ADP + H+ + (R)-4'-Phosphopantothenoyl-L-cysteine  (cytosol)
   Genes: ASF00_RS09500

9. ATP:pantothenate 4'-phosphotransferase, EC 2.7.1.33, 2.7.1.34
   ATP + Pantetheine -> ADP + H+ + Phosphopantetheine  (cytosol)
   Genes: ASF00_RS09500

10. 2,3-Dihydroxy-3-methylbutanoate:NADP+ oxidoreductase (isomerizing), EC 1.1.1.86
   NADPH + H+ + ALCTT <-> NADP + 2,3-Dihydroxy-isovalerate  (cytosol)
   Genes: ASF00_RS00590

11. 2,3-Dihydroxy-3-methylbutanoate hydro-lyase, EC 4.2.1.9
   2,3-Dihydroxy-isovalerate -> H2O + 3-Methyl-2-oxobutanoate  (cytosol)
   Genes: ASF00_RS12380

12. 5,10-Methylenetetrahydrofolate:3-methyl-2-oxobutanoate hydroxymethyltransferase, EC 2.1.2.11
   H2O + 3-Methyl-2-oxobutanoate + 5-10-Methylenetetrahydrofolate <-> Tetrahydrofolate + 2-Dehydropantoate  (cytosol)
   Genes: ASF00_RS12535

13. (R)-Pantoate:NADP+ 2-oxidoreductase, EC 1.1.1.169
   NADPH + H+ + 2-Dehydropantoate -> NADP + Pantoate  (cytosol)

Genes: ASF00_RS13095, ASF00_RS12380, ASF00_RS05040, ASF00_RS02345, ASF00_RS17010, ASF00_RS09500, ASF00_RS12535, ASF00_RS00590